Path2Models BMID000000142526: Aminobenzoate degradation
Organism: Streptococcus agalactiae serotype Ia (strain GD201008-001)
2 reactions and 2 genes.
The model assigns no subsystems; reactions are grouped by the KEGG pathway of their KEGG reaction, so a group may be only a fragment of its pathway. Arrows are two-way because the pipeline did not curate directions.

1. Benzoyl phosphate phosphohydrolase, EC 3.6.1.7
   H2O + Benzoyl phosphate <-> 2 H(+) + benzoate + phosphate  (intracellular)
   Genes: A964_1513

2. Acylamide aminohydrolase, EC 3.5.1.13, 3.5.1.4, 3.5.5.1
   H2O + benzamide <-> NH4(+) + benzoate  (intracellular)
   Genes: A964_1517